One subsystem of NT5007 (franciscozorrilla/melanie_screen_GEMs), a genome-scale metabolic model of an organism or community that the file does not name: 99 reactions and 40 genes.
The model file names no subsystems; reactions are grouped by the subsystem or pathway that their identifiers have in BiGG, VMH, KEGG or MetaCyc, so a group may be only a fragment of its pathway.

1. S-Propane-1,2-diol facilitated transport
   (S)-Propane-1,2-diol [extracellular space] <=> (S)-Propane-1,2-diol [cytosol]

2. 2-dehydro-D-gluconate reductase (NADPH), EC 1.1.1.215
   H+ + NADPH + 2-Dehydro-D-gluconate => D-Gluconate + NADP+  (cytosol)

3. Gluconokinase, EC 2.7.1.12
   ATP + D-Gluconate => 6-Phospho-D-gluconate + ADP + H+  (cytosol)
   Genes: NZ_WBOA01000002_1_63

4. Arabinose-5-phosphate isomerase, EC 5.3.1.13
   D-Ribulose 5-phosphate <=> D-Arabinose 5-phosphate  (cytosol)
   Genes: NZ_WBOA01000001_1_21

5. Alpha-amylase (periplasm)
   1,4-alpha-D-glucan => Maltohexaose  (periplasm)

6. Arbutin 6-phosphate glucohydrolase, EC 3.2.1.86
   Arbutin 6-phosphate + H2O => D-Glucose 6-phosphate + Hydroquinone  (cytosol)
   Genes: NZ_WBOA01000002_1_220

7. Phosphoglucomutase, EC 5.4.2.5
   D-Glucose 1-phosphate <=> D-Glucose 6-phosphate  (cytosol)
   Genes: NZ_WBOA01000001_1_269 or NZ_WBOA01000001_1_336

8. Alpha,alpha-trehalose-phosphate synthase (UDP-forming), EC 2.4.1.15
   D-Glucose 6-phosphate + UDPglucose => H+ + Alpha,alpha'-Trehalose 6-phosphate + UDP  (cytosol)

9. Trehalose-6-phosphate hydrolase, EC 3.2.1.93
   H2O + Alpha,alpha'-Trehalose 6-phosphate => D-Glucose 6-phosphate + D-Glucose  (cytosol)
   Genes: NZ_WBOA01000001_1_1015 or NZ_WBOA01000002_1_185

10. Acetyl-CoA:acetoacetyl-CoA transferase, EC 2.8.3.8
   Acetoacetate + Acetyl-CoA => Acetoacetyl-CoA + Acetate  (cytosol)

11. N-acetylmuramate 6-phosphate hydrolase, EC 4.2.1.126
   N-acetylmuramate 6-phosphate + H2O => N-Acetyl-D-glucosamine 6-phosphate + D-Lactate  (cytosol)
   Genes: NZ_WBOA01000002_1_446

12. N-acetylglucosamine-6-phosphate deacetylase, EC 3.5.1.25
   N-Acetyl-D-glucosamine 6-phosphate + H2O => Acetate + D-Glucosamine 6-phosphate  (cytosol)
   Genes: NZ_WBOA01000002_1_290

13. Glucosamine-6-phosphate deaminase, EC 3.5.99.6
   D-Glucosamine 6-phosphate + H2O => D-Fructose 6-phosphate + Ammonium  (cytosol)
   Genes: NZ_WBOA01000002_1_442

14. D-fructose 6-phosphate phosphatase
   D-Fructose 6-phosphate + H2O => D-Fructose + Phosphate  (cytosol)
   Genes: NZ_WBOA01000001_1_1063

15. Hexokinase (D-fructose:ATP), EC 2.7.1.4
   ATP + D-Fructose => ADP + D-Fructose 6-phosphate + H+  (cytosol)
   Genes: NZ_WBOA01000002_1_390

16. Mannitol-1-phosphate 5-dehydrogenase, EC 1.1.1.17
   D-Mannitol 1-phosphate + NAD+ <=> D-Fructose 6-phosphate + H+ + NADH  (cytosol)

17. Mannose-6-phosphate isomerase, EC 5.3.1.8
   D-Mannose 6-phosphate <=> D-Fructose 6-phosphate  (cytosol)
   Genes: NZ_WBOA01000001_1_292

18. N-acetylmannosamine 6-phosphate epimerase, EC 5.1.3.9
   N-Acetyl-D-mannosamine 6-phosphate <=> N-Acetyl-D-glucosamine 6-phosphate  (cytosol)
   Genes: NZ_WBOA01000003_1_107

19. N-Acetylneuraminate lyase, EC 4.1.3.3
   N-Acetylneuraminate => N-Acetyl-D-mannosamine + Pyruvate  (cytosol)

20. N-acetyl-D-mannosamine kinase, EC 2.7.1.60
   N-Acetyl-D-mannosamine + ATP => N-Acetyl-D-mannosamine 6-phosphate + ADP + H+  (cytosol)
   Genes: NZ_WBOA01000001_1_227

21. Adenosine hydrolase, EC 3.2.2.8
   Adenosine + H2O => Adenine + D-Ribose  (cytosol)
   Genes: NZ_WBOA01000001_1_990

22. Ribokinase, EC 2.7.1.15
   ATP + D-Ribose => ADP + H+ + Alpha-D-Ribose 5-phosphate  (cytosol)
   Genes: NZ_WBOA01000001_1_992

23. Phosphopentomutase, EC 5.4.2, 5.4.2.2, 5.4.2.7
   Alpha-D-Ribose 1-phosphate <=> Alpha-D-Ribose 5-phosphate  (cytosol)

24. Ribose 5-phosphate phosphatase
   H2O + Alpha-D-Ribose 5-phosphate => Phosphate + D-Ribose  (cytosol)
   Genes: NZ_WBOA01000001_1_1063

25. Alcohol dehydrogenase (glycerol), EC 1.1.1.72
   D-Glyceraldehyde + H+ + NADH <=> Glycerol + NAD+  (cytosol)

26. Allantoate amidohydrolase, EC 3.5.3.9
   Allantoate + 2 H+ + 2 H2O => CO2 + 2 Ammonium + (-)-Ureidoglycolate  (cytosol)

27. L-fucose isomerase, EC 5.3.1.3
   D Arabinose <=> D-Ribulose  (cytosol)
   Genes: NZ_WBOA01000005_1_37

28. 6-phospho-beta-glucosidase
   H2O + 6pgg c => D-Glucose 6-phosphate + D-Glucose  (cytosol)
   Genes: NZ_WBOA01000002_1_220

29. Butyraldehyde:ferredoxin oxidoreductase
   Butanal + H2O + Ferredoxin (oxidized form 4:2) <=> Butyrate (n-C4:0) + 3 H+ + Ferredoxin (reduced form 4:2)  (cytosol)

30. Pyruvate synthase
   2-Oxobutanoate + CoA + Ferredoxin (oxidized form 4:2) <=> CO2 + H+ + Propanoyl-CoA + Ferredoxin (reduced form 4:2)  (cytosol)

31. 3-methyl-2-oxopentanoate dehydrogenase (ferredoxin)
   (S)-3-Methyl-2-oxopentanoate + CoA + Ferredoxin (oxidized form 4:2) <=> CO2 + H+ + 2-Methylbutanoyl-CoA + Ferredoxin (reduced form 4:2)  (cytosol)

32. Propanoyl-CoA: succinate CoA-transferase, EC 2.8.3.1
   Propanoyl-CoA + Succinate => Propionate (n-C3:0) + Succinyl-CoA  (cytosol)

33. Acetate-CoA ligase (ADP-forming), EC 6.2.1.13
   ATP + CoA + Propionate (n-C3:0) => ADP + Phosphate + Propanoyl-CoA  (cytosol)

34. Phosphate acetyltransferase, EC 2.3.1.8
   Phosphate + Propanoyl-CoA => CoA + Propanoyl phosphate  (cytosol)
   Genes: NZ_WBOA01000001_1_259

35. Propionate kinase, EC 2.7.2.15
   ADP + Propanoyl phosphate <=> ATP + Propionate (n-C3:0)  (cytosol)
   Genes: NZ_WBOA01000001_1_287

36. Methylmalonyl-CoA mutase
   Succinyl-CoA => (S)-Methylmalonyl-CoA  (cytosol)

37. Methylmalonyl-CoA decarboxylase, EC 4.1.1.9
   H+ + (S)-Methylmalonyl-CoA => CO2 + Propanoyl-CoA  (cytosol)

38. Methylmalonyl-CoA epimerase, EC 5.1.99.1
   (R)-Methylmalonyl-CoA <=> (S)-Methylmalonyl-CoA  (cytosol)

39. Methylmalonyl-CoA mutase, EC 5.4.99.2
   Succinyl-CoA => (R)-Methylmalonyl-CoA  (cytosol)
   Genes: NZ_WBOA01000001_1_1026

40. 3,5-cyclic-nucleotide phosphodiesterase
   H2O + Cyclic diguanosine monophosphate => H+ + 5-Phosphoguanylyl(3->5)guanosine  (cytosol)

41. Cytidine hydrolase, EC 3.2.2.8
   Cytidine + H2O => Cytosine + D-Ribose  (cytosol)
   Genes: NZ_WBOA01000001_1_678 or NZ_WBOA01000001_1_990

42. 2,3-diaminopropionate amonnia lyase, EC 4.3.1.15
   2,3-diaminopropionate + H2O => 2 Ammonium + Pyruvate  (cytosol)
   Genes: NZ_WBOA01000001_1_134

43. 2,4-dihydroxyhept-2-ene-1,7-dioic acid aldolase, EC 4.1.2.52
   2,4-Dihydroxyhept-2-enedioate => Pyruvate + Succinic semialdehyde  (cytosol)

44. Deoxyribokinase, EC 2.7.1.15
   ATP + Deoxyribose => 2-Deoxy-D-ribose 5-phosphate + ADP + H+  (cytosol)
   Genes: NZ_WBOA01000001_1_992

45. Deoxyribose-phosphate aldolase, EC 4.1.2.4
   2-Deoxy-D-ribose 5-phosphate => Acetaldehyde + Glyceraldehyde 3-phosphate  (cytosol)

46. Acetaldehyde:ferredoxin oxidoreductase
   Acetaldehyde + H2O + Ferredoxin (oxidized form 4:2) => Acetate + 3 H+ + Ferredoxin (reduced form 4:2)  (cytosol)

47. Tagatose-bisphosphate aldolase, EC 4.1.2.40
   D-Tagatose 1,6-biphosphate <=> Dihydroxyacetone phosphate + Glyceraldehyde 3-phosphate  (cytosol)
   Genes: NZ_WBOA01000002_1_259

48. Glycerol-3-phosphate dehydrogenase (NADP), EC 1.1.1.94
   Glycerol 3-phosphate + NADP+ <=> Dihydroxyacetone phosphate + H+ + NADPH  (cytosol)
   Genes: NZ_WBOA01000001_1_229

49. Rhamnulose-1-phosphate aldolase, EC 4.1.2.19
   L-Rhamnulose 1-phosphate <=> Dihydroxyacetone phosphate + L-Lactaldehyde  (cytosol)

50. Lactaldehyde dehydrogenase, EC 1.2.1.22
   H2O + L-Lactaldehyde + NAD+ => 2 H+ + L-Lactate + NADH  (cytosol)

51. Phosphopentomutase 2 (deoxyribose), EC 5.4.2.7
   2-Deoxy-D-ribose 1-phosphate <=> 2-Deoxy-D-ribose 5-phosphate  (cytosol)

52. Fatty acid oxidation (Butanoyl-CoA )
   Butanoyl-CoA + FAD + H2O + NAD+ => Acetoacetyl-CoA + FADH2 + H+ + NADH  (cytosol)

53. Beta-fructofuranosidase, EC 3.2.1.26
   H2O + Sucrose 6-phosphate => D-Fructose + D-Glucose 6-phosphate  (cytosol)
   Genes: NZ_WBOA01000003_1_17

54. Fructose-1-phosphate kinase, EC 2.7.1.56
   ATP + D-Fructose 1-phosphate => ADP + D-Fructose 1,6-bisphosphate + H+  (cytosol)
   Genes: NZ_WBOA01000003_1_69

55. Glycerol-3-phosphatase, EC 3.1.3.21
   Glycerol 3-phosphate + H2O => Glycerol + Phosphate  (cytosol)
   Genes: NZ_WBOA01000001_1_1063

56. Aldose-1-epimerase, EC 5.1.3.3
   Beta D-Galactose => D-Galactose  (periplasm)
   Genes: NZ_WBOA01000001_1_235

57. A-galactosidase (melibiose), EC 3.2.1.22
   H2O + Melibiose => D-Galactose + D-Glucose  (cytosol)
   Genes: NZ_WBOA01000002_1_151 or NZ_WBOA01000002_1_192 or NZ_WBOA01000003_1_67

58. Galactokinase, EC 2.7.1.6
   ATP + D-Galactose <=> ADP + Alpha-D-Galactose 1-phosphate + H+  (cytosol)
   Genes: NZ_WBOA01000001_1_233

59. UDPglucose--hexose-1-phosphate uridylyltransferase, EC 2.7.7.12
   Alpha-D-Galactose 1-phosphate + UDPglucose <=> D-Glucose 1-phosphate + UDPgalactose  (cytosol)

60. Maltodextrin phosphorylase (maltopentaose), EC 2.4.1.1
   Maltopentaose + Phosphate <=> D-Glucose 1-phosphate + Maltotetraose  (cytosol)

61. Maltodextrin glucosidase (maltotetraose)
   H2O + Maltotetraose => D-Glucose + Maltotriose  (cytosol)
   Genes: NZ_WBOA01000002_1_185 or NZ_WBOA01000002_1_192 or NZ_WBOA01000003_1_67

62. Maltodextrin glucosidase (maltotriose), EC 3.2.1.20
   H2O + Maltotriose => D-Glucose + Maltose  (cytosol)
   Genes: NZ_WBOA01000002_1_185 or NZ_WBOA01000002_1_192 or NZ_WBOA01000003_1_67

63. Maltose trehalose isomerase, EC 5.4.99.16
   Trehalose <=> Maltose  (cytosol)

64. UDPglucose 4-epimerase, EC 5.1.3.2
   UDPglucose <=> UDPgalactose  (cytosol)
   Genes: NZ_WBOA01000001_1_8

65. Galactitol-1-phosphate dehydrogenase, EC 1.1.1.251, 1.1.1.
   Galactitol 1-phosphate + NAD+ <=> H+ + NADH + D-Tagatose 6-phosphate  (cytosol)

66. Phosphofructokinase, EC 2.7.1.56
   ATP + D-Tagatose 6-phosphate => ADP + H+ + D-Tagatose 1,6-biphosphate  (cytosol)
   Genes: NZ_WBOA01000001_1_666

67. 3-hydroxyadipyl-CoA dehydrogenase (NAD+), EC 1.1.1.35
   (3S)-3-Hydroxyadipyl-CoA + NAD+ <=> H+ + NADH + 3-Oxoadipyl-CoA  (cytosol)

68. Ketoinositol reductase
   Myo-Inositol + NADP+ <=> H+ + NADPH + 2-Inosose  (cytosol)
   Genes: NZ_WBOA01000001_1_18

69. B-galactosidase, EC 3.2.1.23
   H2O + Lactose => D-Galactose + D-Glucose  (cytosol)
   Genes: NZ_WBOA01000002_1_14

70. B-galactosidase, EC 3.2.1.23
   H2O + Lactose => D-Galactose + D-Glucose  (periplasm)
   Genes: NZ_WBOA01000002_1_14

71. Maltodextrin glucosidase (maltoheptaose), EC 3.2.1.20
   H2O + Maltoheptaose => D-Glucose + Maltohexaose  (cytosol)
   Genes: NZ_WBOA01000002_1_185 or NZ_WBOA01000002_1_192 or NZ_WBOA01000003_1_67

72. Maltodextrin glucosidase (maltohexaose), EC 3.2.1.20
   H2O + Maltohexaose => D-Glucose + Maltopentaose  (cytosol)
   Genes: NZ_WBOA01000002_1_185 or NZ_WBOA01000002_1_192 or NZ_WBOA01000003_1_67

73. Maltodextrin glucosidase (maltopentaose), EC 3.2.1.74
   H2O + Maltopentaose => D-Glucose + Maltotetraose  (cytosol)
   Genes: NZ_WBOA01000002_1_185 or NZ_WBOA01000002_1_192 or NZ_WBOA01000003_1_67

74. 2-oxopent-4-enoate hydratase, EC 4.2.1.80
   H2O + 2-Oxopent-4-enoate => 4-Hydroxy-2-oxopentanoate  (cytosol)

75. Phenylacetate-CoA ligase, EC 6.2.1.30
   ATP + CoA + Phenylacetic acid => AMP + Phenylacetyl-CoA + Diphosphate  (cytosol)

76. Phosphoglycolate phosphatase, EC 3.1.3.18
   2-Phosphoglycolate + H2O => Glycolate + Phosphate  (cytosol)
   Genes: NZ_WBOA01000001_1_336 or NZ_WBOA01000002_1_386

77. Glycolate oxidase
   Glycolate + Ubiquinone-8 => Glyoxylate + Ubiquinol-8  (cytosol)

78. Glycolate oxidase
   Glycolate + Menaquinone 8 => Glyoxylate + Menaquinol 8  (cytosol)

79. Glycolate oxidase
   2-Demethylmenaquinone 8 + Glycolate => 2-Demethylmenaquinol 8 + Glyoxylate  (cytosol)

80. Phosphomannomutase, EC 5.4.2.8
   D-Mannose 1-phosphate <=> D-Mannose 6-phosphate  (cytosol)
   Genes: NZ_WBOA01000001_1_236

81. Mannose 6-phosphate phosphatase
   H2O + D-Mannose 6-phosphate => D-Mannose + Phosphate  (cytosol)
   Genes: NZ_WBOA01000001_1_1063

82. Hexokinase (D-mannose:ATP), EC 2.7.1.7
   ATP + D-Mannose => ADP + H+ + D-Mannose 6-phosphate  (cytosol)

83. Ribose 1-phosphokinase
   ATP + Alpha-D-Ribose 1-phosphate => ADP + H+ + D-Ribose 1,5-bisphosphate  (cytosol)

84. Ribose-1,5-bisphosphokinase, EC 2.7.4.23
   ATP + D-Ribose 1,5-bisphosphate => ADP + 5-Phospho-alpha-D-ribose 1-diphosphate  (cytosol)

85. Ribose 5-phosphate phosphatase
   H2O + Alpha-D-Ribose 5-phosphate => Phosphate + D-Ribose  (periplasm)

86. L-rhamnose isomerase, EC 5.3.1.14
   L-Rhamnose <=> L-Rhamnulose  (cytosol)

87. Rhamnulokinase, EC 2.7.1.5
   ATP + L-Rhamnulose => ADP + H+ + L-Rhamnulose 1-phosphate  (cytosol)

88. Sucrose hydrolyzing enzyme, EC 3.2.1.48
   H2O + Sucrose => D-Fructose + D-Glucose  (cytosol)
   Genes: NZ_WBOA01000002_1_185 or NZ_WBOA01000003_1_17

89. Taurine dioxygenase, EC 1.14.11.17
   2-Oxoglutarate + O2 + Taurine => Aminoacetaldehyde + CO2 + H+ + Sulfite + Succinate  (cytosol)

90. Alpha,alpha-trehalase, EC 3.2.1.28
   H2O + Trehalose => 2 D-Glucose  (cytosol)

91. Alpha,alpha-trehalase (periplasm), EC 3.2.1.28
   H2O + Trehalose => 2 D-Glucose  (periplasm)

92. UDP-N-acetyl-D-galactosamine pyrophosphohydrolase (periplasm), EC 3.6.1.45
   H2O + UDP-N-acetyl-D-galactosamine => N-Acetyl-D-galactosamine 1-phosphate + 2 H+ + UMP  (periplasm)

93. UDP-N-acetyl-D-glucosamine pyrophosphohydrolase (periplasm), EC 3.6.1.45
   H2O + UDP-N-acetyl-D-glucosamine => N-Acetyl-D-glucosamine 1-phosphate + 2 H+ + UMP  (periplasm)

94. UDPglucose pyrophosphohydrolase, EC 3.6.1.9
   H2O + UDPglucose => D-Glucose 1-phosphate + 2 H+ + UMP  (periplasm)

95. Uridine hydrolase, EC 3.2.2.3
   H2O + Uridine => D-Ribose + Uracil  (cytosol)
   Genes: NZ_WBOA01000001_1_678 or NZ_WBOA01000001_1_990

96. Xylose isomerase, EC 5.3.1.5
   D-Xylose <=> D-Xylulose  (cytosol)

97. Xylulokinase, EC 2.7.1.17
   ATP + D-Xylulose => ADP + H+ + D-Xylulose 5-phosphate  (cytosol)

98. Formyl-CoA Transferase, EC 2.8.3.16
   Formyl-CoA + Oxalate <=> Formate + Oxalyl-CoA  (cytosol)
   Genes: NZ_WBOA01000002_1_162

99. Oxalyl-CoA decarboxylase, EC 4.1.1.8
   H+ + Oxalyl-CoA => CO2 + Formyl-CoA  (cytosol)
   Genes: NZ_WBOA01000002_1_161

Subsystem: Alternate Carbon Metabolism